Pathway: Metabolic pathways - Prevotella dentalis (part 2 of 5)
KEGG pathway pdt01100
Organism: Prevotella dentalis (Prokaryotes > Bacteria > Bacteroidota > Prevotella)
Derived from the reference map by orthology, which does not show that the pathway is active here.

[Pyruvate oxidation, pyruvate => acetyl-CoA (module M00307, complete in this genome)]
Step 1: Pyruvate + Thiamin diphosphate => 2-(alpha-Hydroxyethyl)thiamine diphosphate. Pyruvate + Thiamin diphosphate <=> 2-(alpha-Hydroxyethyl)thiamine diphosphate + CO2 (R00014, EC 2.2.1.6). Catalysed by acetolactate synthase I/II/III large subunit: Prede_0816; acetolactate synthase I/III small subunit: Prede_0815.
Step 2: 2-(alpha-Hydroxyethyl)thiamine diphosphate + Enzyme N6-(lipoyl)lysine => [Dihydrolipoyllysine-residue acetyltransferase] S-acetyldihydrolipoyllysine + Thiamin diphosphate. Reaction R03270. No gene is listed for this step.
Step 3: [Dihydrolipoyllysine-residue acetyltransferase] S-acetyldihydrolipoyllysine => Acetyl-CoA + Enzyme N6-(dihydrolipoyl)lysine. Reaction R02569. No gene is listed for this step.
* Alternative to steps 1-3: Pyruvate <=> Acetyl-CoA. Pyruvate + CoA + NAD+ <=> Acetyl-CoA + CO2 + NADH + H+ (R00209, EC 1.2.1.104). Catalysed by dihydrolipoyl dehydrogenase: Prede_1945. Alternatively: 2 Reduced ferredoxin + Acetyl-CoA + CO2 + 2 H+ <=> 2 Oxidized ferredoxin + Pyruvate + CoA (R01196, EC 1.2.7.1, 1.2.7.11). Catalysed by 2-oxoglutarate/2-oxoacid ferredoxin oxidoreductase subunit alpha: Prede_1278; 2-oxoglutarate/2-oxoacid ferredoxin oxidoreductase subunit beta: Prede_1279; pyruvate-ferredoxin/flavodoxin oxidoreductase: Prede_0807. Alternatively: Pyruvate + CoA + Oxidized flavodoxin <=> Acetyl-CoA + CO2 + Reduced flavodoxin (R10866, EC 1.2.8.1). Catalysed by pyruvate-ferredoxin/flavodoxin oxidoreductase: Prede_0807.
Step 4: Enzyme N6-(dihydrolipoyl)lysine <=> Enzyme N6-(lipoyl)lysine. Enzyme N6-(dihydrolipoyl)lysine + NAD+ <=> Enzyme N6-(lipoyl)lysine + NADH + H+ (R07618, EC 1.8.1.4). Catalysed by dihydrolipoyl dehydrogenase: Prede_1945.

[dTDP-L-Rha biosynthesis, Glc-1P => dTDP-L-Rha (module M00793, complete in this genome)]
Step 1: D-Glucose 1-phosphate <=> dTDP-glucose. dTTP + D-Glucose 1-phosphate <=> Diphosphate + dTDP-glucose (R02328, EC 2.7.7.24). Catalysed by glucose-1-phosphate thymidylyltransferase: Prede_2042.
Step 2: dTDP-glucose <=> dTDP-4-oxo-6-deoxy-D-glucose. dTDP-glucose <=> dTDP-4-oxo-6-deoxy-D-glucose + H2O (R06513, EC 4.2.1.46). Catalysed by dTDP-glucose 4,6-dehydratase: Prede_1662.
Step 3: dTDP-4-oxo-6-deoxy-D-glucose <=> dTDP-4-dehydro-beta-L-rhamnose (R06514, EC 5.1.3.13). Catalysed by dTDP-4-dehydrorhamnose 3,5-epimerase: Prede_2126.
Step 4: dTDP-4-dehydro-beta-L-rhamnose <=> dTDP-L-rhamnose. dTDP-L-rhamnose + NADP+ <=> dTDP-4-dehydro-beta-L-rhamnose + NADPH + H+ (R02777, EC 1.1.1.133). Catalysed by dTDP-4-dehydrorhamnose reductase: Prede_2142.

[Serine biosynthesis, glycerate-3P => serine (module M00020, complete in this genome)]
Step 1: 3-Phospho-D-glycerate <=> 3-Phosphonooxypyruvate. 3-Phospho-D-glycerate + NAD+ <=> 3-Phosphonooxypyruvate + NADH + H+ (R01513, EC 1.1.1.95). Catalysed by D-3-phosphoglycerate dehydrogenase / 2-oxoglutarate reductase: Prede_0569.
Step 2: 3-Phosphonooxypyruvate <=> O-Phospho-L-serine. O-Phospho-L-serine + 2-Oxoglutarate <=> 3-Phosphonooxypyruvate + L-Glutamate (R04173, EC 2.6.1.52). Catalysed by phosphoserine aminotransferase: Prede_0570.
Step 3: O-Phospho-L-serine <=> L-Serine. O-Phospho-L-serine + H2O <=> L-Serine + Orthophosphate (R00582, EC 3.1.3.3). Catalysed by phosphoserine phosphatase: Prede_0517.

[Proline biosynthesis, glutamate => proline (module M00015, complete in this genome)]
Step 1: L-Glutamate <=> L-Glutamyl 5-phosphate. ATP + L-Glutamate <=> ADP + L-Glutamyl 5-phosphate (R00239, EC 2.7.2.11). Catalysed by glutamate 5-kinase: Prede_0151.
Step 2: L-Glutamyl 5-phosphate <=> L-Glutamate 5-semialdehyde. L-Glutamate 5-semialdehyde + Orthophosphate + NADP+ <=> L-Glutamyl 5-phosphate + NADPH + H+ (R03313, EC 1.2.1.41). Catalysed by glutamate-5-semialdehyde dehydrogenase: Prede_0150.
Step 3: L-Glutamate 5-semialdehyde <=> (S)-1-Pyrroline-5-carboxylate. L-Glutamate 5-semialdehyde <=> (S)-1-Pyrroline-5-carboxylate + H2O (R03314). Non-enzymatic.
Step 4: (S)-1-Pyrroline-5-carboxylate <=> L-Proline. L-Proline + NADP+ <=> (S)-1-Pyrroline-5-carboxylate + NADPH + H+ (R01251, EC 1.5.1.2). Catalysed by pyrroline-5-carboxylate reductase: Prede_0154.

[Phosphatidylethanolamine (PE) biosynthesis, PA => PS => PE (module M00093, complete in this genome)]
Step 1: Phosphatidate <=> CDP-diacylglycerol. CTP + Phosphatidate <=> Diphosphate + CDP-diacylglycerol (R01799, EC 2.7.7.41). Catalysed by phosphatidate cytidylyltransferase: Prede_0892.
Step 2: CDP-diacylglycerol <=> Phosphatidylserine. CDP-diacylglycerol + L-Serine <=> CMP + Phosphatidylserine (R01800, EC 2.7.8.8). Catalysed by CDP-diacylglycerol---serine O-phosphatidyltransferase: Prede_0382.
Step 3: Phosphatidylserine <=> Phosphatidylethanolamine. Phosphatidylserine <=> Phosphatidylethanolamine + CO2 (R02055, EC 4.1.1.65). Catalysed by phosphatidylserine decarboxylase: Prede_0383.

[GDP-Man biosynthesis, Fru-6P => GDP-Man (module M01000, complete in this genome)]
Step 1: D-Fructose 6-phosphate <=> D-Mannose 6-phosphate. D-Mannose 6-phosphate <=> D-Fructose 6-phosphate (R00772, EC 5.3.1.8). Catalysed by mannose-6-phosphate isomerase: Prede_1660.
Step 2: D-Mannose 6-phosphate <=> D-Mannose 1-phosphate (R01818, EC 5.4.2.8). Catalysed by phosphomannomutase: Prede_0474.
Step 3: D-Mannose 1-phosphate <=> GDP-mannose. GTP + D-Mannose 1-phosphate <=> Diphosphate + GDP-mannose (R00885, EC 2.7.7.13). Catalysed by mannose-1-phosphate guanylyltransferase: Prede_1217, Prede_1661, Prede_1722.

[Cysteine biosynthesis, serine => cysteine (module M00021, complete in this genome)]
Step 1: L-Serine <=> O-Acetyl-L-serine. L-Serine + Acetyl-CoA <=> O-Acetyl-L-serine + CoA (R00586, EC 2.3.1.30). Catalysed by serine O-acetyltransferase: Prede_1100, Prede_1701, Prede_2112.
Step 2: O-Acetyl-L-serine + Hydrogen sulfide <=> L-Cysteine. O-Acetyl-L-serine + Hydrogen sulfide <=> L-Cysteine + Acetate (R00897, EC 2.5.1.47). Catalysed by cysteine synthase: Prede_0975.

[Phosphate acetyltransferase-acetate kinase pathway, acetyl-CoA => acetate (module M00579, complete in this genome)]
Step 1: Acetyl-CoA <=> Acetyl phosphate. Acetyl-CoA + Orthophosphate <=> CoA + Acetyl phosphate (R00230, EC 2.3.1.8). Catalysed by phosphate acetyltransferase: Prede_0133.
Step 2: Acetyl phosphate <=> Acetate. ATP + Acetate <=> ADP + Acetyl phosphate (R00315, EC 2.7.2.1). Catalysed by acetate kinase: Prede_0134.

[CAM (Crassulacean acid metabolism), light (module M00169, complete in this genome)]
Step 1: (S)-Malate <=> Pyruvate + CO2. (S)-Malate + NADP+ <=> Pyruvate + CO2 + NADPH + H+ (R00216, EC 1.1.1.40). Catalysed by malate dehydrogenase (oxaloacetate-decarboxylating)(NADP+): Prede_0531.
Step 2: Pyruvate <=> Phosphoenolpyruvate. ATP + Pyruvate + Orthophosphate <=> AMP + Phosphoenolpyruvate + Diphosphate (R00206, EC 2.7.9.1). Catalysed by pyruvate, orthophosphate dikinase: Prede_0485.

[Glycogen degradation, glycogen => glucose-6P (module M00855, complete in this genome)]
Step 1: Starch <=> D-Glucose 1-phosphate. Starch + Orthophosphate <=> Amylose + D-Glucose 1-phosphate (R02111, EC 2.4.1.1). Catalysed by glycogen phosphorylase: Prede_0391; 4-alpha-glucanotransferase: Prede_1113; pullulanase: Prede_1111.
Step 2: D-Glucose 1-phosphate <=> D-Glucose 6-phosphate (R08639, EC 5.4.2.2). Catalysed by phosphoglucomutase: Prede_1717.

[GDP-L-Fuc biosynthesis, GDP-Man => GDP-L-Fuc (module M01016, complete in this genome)]
Step 1: GDP-mannose <=> GDP-4-dehydro-6-deoxy-D-mannose. GDP-mannose <=> GDP-4-dehydro-6-deoxy-D-mannose + H2O (R00888, EC 4.2.1.47). Catalysed by GDPmannose 4,6-dehydratase: Prede_2125.
Step 2: GDP-4-dehydro-6-deoxy-D-mannose <=> GDP-L-fucose. GDP-L-fucose + NADP+ <=> GDP-4-dehydro-6-deoxy-D-mannose + NADPH + H+ (R05692, EC 1.1.1.271). Catalysed by GDP-L-fucose synthase: Prede_2124.

[UDP-Galf biosynthesis, UDP-Glc => UDP-Galf (module M01004, complete in this genome)]
Step 1: UDP-glucose <=> UDP-alpha-D-galactose (R00291, EC 5.1.3.2). Catalysed by UDP-glucose 4-epimerase: Prede_0683.
Step 2: UDP-alpha-D-galactose <=> UDP-alpha-D-galactofuranose (R00505, EC 5.4.99.9). Catalysed by UDP-galactopyranose mutase: Prede_2217.

[GDP-L-Fuc biosynthesis, L-Fuc => GDP-L-Fuc (module M01001, complete in this genome)]
Step 1: L-Fucose <=> L-Fucose 1-phosphate. ATP + L-Fucose <=> ADP + L-Fucose 1-phosphate (R03161, EC 2.7.1.52). Catalysed by fucokinase / fucose-1-phosphate guanylyltransferase: Prede_2699.
Step 2: L-Fucose 1-phosphate <=> GDP-L-fucose. GTP + L-Fucose 1-phosphate <=> Diphosphate + GDP-L-fucose (R01951, EC 2.7.7.30). Catalysed by fucokinase / fucose-1-phosphate guanylyltransferase: Prede_2699.

[Citrate cycle (TCA cycle, Krebs cycle) (module M00009, partly present)]
Step 1: Acetyl-CoA + Oxaloacetate <=> Citrate. Reaction R00351 (Prede_2250), as in step 1 of module M00010.
Step 2: Citrate <=> Isocitrate. Reaction R01325 (Prede_2249), as in step 2 of module M00010. Then: Reaction R01900 (Prede_2249), as in step 2 of module M00010. Alternatively: Reaction R01324 (Prede_2249), as in step 2 of module M00010.
Step 3: Isocitrate <=> 2-Oxoglutarate. Reaction R01899 (Prede_1103), as in step 3 of module M00010. Then: Reaction R00268 (Prede_1103), as in step 3 of module M00010. Alternatively: Reaction R00267 (Prede_1103), as in step 3 of module M00010.
Step 4: 2-Oxoglutarate + Enzyme N6-(lipoyl)lysine => [Dihydrolipoyllysine-residue succinyltransferase] S-succinyldihydrolipoyllysine. Reaction R00621 then R03316 or R01700. No gene is listed for this step.
Step 5: [Dihydrolipoyllysine-residue succinyltransferase] S-succinyldihydrolipoyllysine => Succinyl-CoA + Enzyme N6-(dihydrolipoyl)lysine. Reaction R02570. No gene is listed for this step.
Step 6: Enzyme N6-(dihydrolipoyl)lysine <=> Enzyme N6-(lipoyl)lysine. Reaction R07618 (Prede_1945), as in step 4 of module M00307.
* Alternative to steps 4-5: 2-Oxoglutarate <=> Succinyl-CoA. 2 Reduced ferredoxin + Succinyl-CoA + CO2 + 2 H+ <=> 2 Oxidized ferredoxin + 2-Oxoglutarate + CoA (R01197, EC 1.2.7.11, 1.2.7.3). Catalysed by 2-oxoglutarate/2-oxoacid ferredoxin oxidoreductase subunit alpha: Prede_1278; 2-oxoglutarate/2-oxoacid ferredoxin oxidoreductase subunit beta: Prede_1279.
Step 7: Succinyl-CoA <=> Succinate. Reaction R00405 or R00432 or R00727 or R10343. No gene is listed for this step.
Step 8: Succinate <=> Fumarate. Quinone + Succinate <=> Hydroquinone + Fumarate (R02164, EC 1.3.5.1). Catalysed by succinate dehydrogenase flavoprotein subunit: Prede_1464; succinate dehydrogenase iron-sulfur subunit: Prede_1465; succinate dehydrogenase cytochrome b subunit: Prede_1463.
Step 9: Fumarate <=> (S)-Malate. (S)-Malate <=> Fumarate + H2O (R01082, EC 4.2.1.2). Catalysed by fumarate hydratase, class I: Prede_1530.
Step 10: (S)-Malate <=> Oxaloacetate. (S)-Malate + NAD+ <=> Oxaloacetate + NADH + H+ (R00342, EC 1.1.1.37). Catalysed by malate dehydrogenase: Prede_0197.

[Tetrahydrofolate biosynthesis, GTP => THF (module M00126, partly present)]
Step 1: GTP <=> Formamidopyrimidine nucleoside triphosphate. GTP + H2O <=> Formamidopyrimidine nucleoside triphosphate (R00428, EC 3.5.4.16). Catalysed by GTP cyclohydrolase IA: Prede_2660.
Step 2: Formamidopyrimidine nucleoside triphosphate <=> 2,5-Diaminopyrimidine nucleoside triphosphate. Formamidopyrimidine nucleoside triphosphate + H2O <=> 2,5-Diaminopyrimidine nucleoside triphosphate + Formate (R05046, EC 3.5.4.16). Catalysed by GTP cyclohydrolase IA: Prede_2660.
Step 3: 2,5-Diaminopyrimidine nucleoside triphosphate <=> 2,5-Diamino-6-(5'-triphosphoryl-3',4'-trihydroxy-2'-oxopentyl)-amino-4-oxopyrimidine (R05048, EC 3.5.4.16). Catalysed by GTP cyclohydrolase IA: Prede_2660.
Step 4: 2,5-Diamino-6-(5'-triphosphoryl-3',4'-trihydroxy-2'-oxopentyl)-amino-4-oxopyrimidine <=> 7,8-Dihydroneopterin 3'-triphosphate. 7,8-Dihydroneopterin 3'-triphosphate + H2O <=> 2,5-Diamino-6-(5'-triphosphoryl-3',4'-trihydroxy-2'-oxopentyl)-amino-4-oxopyrimidine (R04639, EC 3.5.4.16). Catalysed by GTP cyclohydrolase IA: Prede_2660.
Step 5: 7,8-Dihydroneopterin 3'-triphosphate <=> Dihydroneopterin phosphate. Reaction R04638. No gene is listed for this step.
Step 6: Dihydroneopterin phosphate <=> 7,8-Dihydroneopterin. Reaction R04621. No gene is listed for this step.
Step 7: 7,8-Dihydroneopterin <=> 6-(Hydroxymethyl)-7,8-dihydropterin. 7,8-Dihydroneopterin <=> Glycolaldehyde + 6-(Hydroxymethyl)-7,8-dihydropterin (R03504, EC 4.1.2.25). Catalysed by 7,8-dihydroneopterin aldolase/epimerase/oxygenase: Prede_2713.
Step 8: 6-(Hydroxymethyl)-7,8-dihydropterin <=> 6-Hydroxymethyl-7,8-dihydropterin diphosphate. ATP + 6-(Hydroxymethyl)-7,8-dihydropterin <=> AMP + 6-Hydroxymethyl-7,8-dihydropterin diphosphate (R03503, EC 2.7.6.3). Catalysed by 2-amino-4-hydroxy-6-hydroxymethyldihydropteridine diphosphokinase: Prede_2219, Prede_2680.
Step 9: From the product of step 7: 6-(Hydroxymethyl)-7,8-dihydropterin <=> Dihydropteroate. 6-(Hydroxymethyl)-7,8-dihydropterin + 4-Aminobenzoate <=> Dihydropteroate + H2O (R03066, EC 2.5.1.15). Catalysed by dihydropteroate synthase: Prede_0131.
Step 10: From the product of step 8: 6-Hydroxymethyl-7,8-dihydropterin diphosphate <=> Dihydropteroate. 6-Hydroxymethyl-7,8-dihydropterin diphosphate + 4-Aminobenzoate <=> Diphosphate + Dihydropteroate (R03067, EC 2.5.1.15). Catalysed by dihydropteroate synthase: Prede_0131.
Step 11: Dihydropteroate <=> Dihydrofolate. ATP + Dihydropteroate + L-Glutamate <=> ADP + Orthophosphate + Dihydrofolate (R02237, EC 6.3.2.12, 6.3.2.17). Catalysed by dihydrofolate synthase / folylpolyglutamate synthase: Prede_1727.
Step 12: Dihydrofolate <=> Tetrahydrofolate. Tetrahydrofolate + NAD+ <=> Dihydrofolate + NADH + H+ (R00936, EC 1.5.1.3). Catalysed by dihydrofolate reductase: Prede_1560. Alternatively: Tetrahydrofolate + NADP+ <=> Dihydrofolate + NADPH + H+ (R00939, EC 1.5.1.3). Catalysed by dihydrofolate reductase: Prede_1560.

[De novo purine biosynthesis, PRPP + glutamine => IMP (module M00048, partly present)]
Step 1: 5-Phospho-alpha-D-ribose 1-diphosphate + L-Glutamine <=> 5-Phosphoribosylamine. 5-Phosphoribosylamine + Diphosphate + L-Glutamate <=> L-Glutamine + 5-Phospho-alpha-D-ribose 1-diphosphate + H2O (R01072, EC 2.4.2.14). Catalysed by amidophosphoribosyltransferase: Prede_2327.
Step 2: 5-Phosphoribosylamine <=> 5'-Phosphoribosylglycinamide. ATP + 5-Phosphoribosylamine + Glycine <=> ADP + Orthophosphate + 5'-Phosphoribosylglycinamide (R04144, EC 6.3.4.13). Catalysed by phosphoribosylamine---glycine ligase: Prede_1704.
Step 3: 5'-Phosphoribosylglycinamide <=> 5'-Phosphoribosyl-N-formylglycinamide. Formate + ATP + 5'-Phosphoribosylglycinamide <=> ADP + Orthophosphate + 5'-Phosphoribosyl-N-formylglycinamide (R06974, EC 6.3.1.21). Catalysed by phosphoribosylglycinamide formyltransferase 2: Prede_0448.
Step 4: 5'-Phosphoribosyl-N-formylglycinamide <=> 2-(Formamido)-N1-(5'-phosphoribosyl)acetamidine. ATP + 5'-Phosphoribosyl-N-formylglycinamide + L-Glutamine + H2O <=> ADP + Orthophosphate + 2-(Formamido)-N1-(5'-phosphoribosyl)acetamidine + L-Glutamate (R04463, EC 6.3.5.3). Catalysed by phosphoribosylformylglycinamidine synthase: Prede_1109.
Step 5: 2-(Formamido)-N1-(5'-phosphoribosyl)acetamidine <=> Aminoimidazole ribotide. ATP + 2-(Formamido)-N1-(5'-phosphoribosyl)acetamidine <=> ADP + Orthophosphate + Aminoimidazole ribotide (R04208, EC 6.3.3.1). Catalysed by phosphoribosylformylglycinamidine cyclo-ligase: Prede_0629.
Step 6: Aminoimidazole ribotide <=> 5-Carboxyamino-1-(5-phospho-D-ribosyl)imidazole. Reaction R07404. No gene is listed for this step.
Step 7: 5-Carboxyamino-1-(5-phospho-D-ribosyl)imidazole <=> 1-(5-Phospho-D-ribosyl)-5-amino-4-imidazolecarboxylate (R07405, EC 5.4.99.18). Catalysed by 5-(carboxyamino)imidazole ribonucleotide mutase: Prede_1415.
Step 8: 1-(5-Phospho-D-ribosyl)-5-amino-4-imidazolecarboxylate <=> 1-(5'-Phosphoribosyl)-5-amino-4-(N-succinocarboxamide)-imidazole. ATP + 1-(5-Phospho-D-ribosyl)-5-amino-4-imidazolecarboxylate + L-Aspartate <=> ADP + Orthophosphate + 1-(5'-Phosphoribosyl)-5-amino-4-(N-succinocarboxamide)-imidazole (R04591, EC 6.3.2.6). Catalysed by phosphoribosylaminoimidazole-succinocarboxamide synthase: Prede_0626.
Step 9: 1-(5'-Phosphoribosyl)-5-amino-4-(N-succinocarboxamide)-imidazole <=> 1-(5'-Phosphoribosyl)-5-amino-4-imidazolecarboxamide. 1-(5'-Phosphoribosyl)-5-amino-4-(N-succinocarboxamide)-imidazole <=> Fumarate + 1-(5'-Phosphoribosyl)-5-amino-4-imidazolecarboxamide (R04559, EC 4.3.2.2). Catalysed by adenylosuccinate lyase: Prede_1066.
Step 10: 1-(5'-Phosphoribosyl)-5-amino-4-imidazolecarboxamide <=> 1-(5'-Phosphoribosyl)-5-formamido-4-imidazolecarboxamide. 10-Formyltetrahydrofolate + 1-(5'-Phosphoribosyl)-5-amino-4-imidazolecarboxamide <=> Tetrahydrofolate + 1-(5'-Phosphoribosyl)-5-formamido-4-imidazolecarboxamide (R04560, EC 2.1.2.3). Catalysed by phosphoribosylaminoimidazolecarboxamide formyltransferase / IMP cyclohydrolase: Prede_0285.
Step 11: 1-(5'-Phosphoribosyl)-5-formamido-4-imidazolecarboxamide <=> IMP. IMP + H2O <=> 1-(5'-Phosphoribosyl)-5-formamido-4-imidazolecarboxamide (R01127, EC 3.5.4.10). Catalysed by phosphoribosylaminoimidazolecarboxamide formyltransferase / IMP cyclohydrolase: Prede_0285.

[KDO2-lipid A biosynthesis, Raetz pathway, LpxL-LpxM type (module M00060, partly present)]
Step 1: UDP-N-acetyl-alpha-D-glucosamine <=> UDP-3-O-(3-hydroxytetradecanoyl)-N-acetylglucosamine. (3R)-3-Hydroxytetradecanoyl-[acyl-carrier protein] + UDP-N-acetyl-alpha-D-glucosamine <=> Acyl-carrier protein + UDP-3-O-(3-hydroxytetradecanoyl)-N-acetylglucosamine (R04567, EC 2.3.1.129). Catalysed by UDP-N-acetylglucosamine acyltransferase: Prede_0554.
Step 2: UDP-3-O-(3-hydroxytetradecanoyl)-N-acetylglucosamine <=> UDP-3-O-(3-hydroxytetradecanoyl)-D-glucosamine. UDP-3-O-(3-hydroxytetradecanoyl)-N-acetylglucosamine + H2O <=> UDP-3-O-(3-hydroxytetradecanoyl)-D-glucosamine + Acetate (R04587, EC 3.5.1.108). Catalysed by UDP-3-O-[3-hydroxymyristoyl] N-acetylglucosamine deacetylase / 3-hydroxyacyl-[acyl-carrier-protein] dehydratase: Prede_0553.
Step 3: UDP-3-O-(3-hydroxytetradecanoyl)-D-glucosamine <=> UDP-2,3-bis(3-hydroxytetradecanoyl)glucosamine. UDP-3-O-(3-hydroxytetradecanoyl)-D-glucosamine + (3R)-3-Hydroxytetradecanoyl-[acyl-carrier protein] <=> UDP-2,3-bis(3-hydroxytetradecanoyl)glucosamine + Acyl-carrier protein (R04550, EC 2.3.1.191). Catalysed by UDP-3-O-[3-hydroxymyristoyl] glucosamine N-acyltransferase: Prede_0552.
Step 4: UDP-2,3-bis(3-hydroxytetradecanoyl)glucosamine <=> Lipid X. UDP-2,3-bis(3-hydroxytetradecanoyl)glucosamine + H2O <=> UMP + Lipid X (R04549, EC 3.6.1.54). Catalysed by UDP-2,3-diacylglucosamine hydrolase: Prede_0137.
Step 5: UDP-2,3-bis(3-hydroxytetradecanoyl)glucosamine + Lipid X <=> Lipid A disaccharide. UDP-2,3-bis(3-hydroxytetradecanoyl)glucosamine + Lipid X <=> UDP + Lipid A disaccharide (R04606, EC 2.4.1.182). Catalysed by lipid-A-disaccharide synthase: Prede_0893.
Step 6: Lipid A disaccharide <=> 2,3,2'3'-Tetrakis(3-hydroxytetradecanoyl)-D-glucosaminyl-1,6-beta-D-glucosamine 1,4'-bisphosphate. ATP + Lipid A disaccharide <=> ADP + 2,3,2'3'-Tetrakis(3-hydroxytetradecanoyl)-D-glucosaminyl-1,6-beta-D-glucosamine 1,4'-bisphosphate (R04657, EC 2.7.1.130). Catalysed by tetraacyldisaccharide 4'-kinase: Prede_1994.
Step 7: 2,3,2'3'-Tetrakis(3-hydroxytetradecanoyl)-D-glucosaminyl-1,6-beta-D-glucosamine 1,4'-bisphosphate <=> 3-Deoxy-D-manno-octulosonyl-lipid IV(A). 2,3,2'3'-Tetrakis(3-hydroxytetradecanoyl)-D-glucosaminyl-1,6-beta-D-glucosamine 1,4'-bisphosphate + CMP-3-deoxy-D-manno-octulosonate <=> 3-Deoxy-D-manno-octulosonyl-lipid IV(A) + CMP (R04658, EC 2.4.99.12). Catalysed by 3-deoxy-D-manno-octulosonic-acid transferase: Prede_0190.
Step 8: 3-Deoxy-D-manno-octulosonyl-lipid IV(A) <=> KDO2-lipid IVA. 3-Deoxy-D-manno-octulosonyl-lipid IV(A) + CMP-3-deoxy-D-manno-octulosonate <=> KDO2-lipid IVA + CMP (R05074, EC 2.4.99.13). Catalysed by 3-deoxy-D-manno-octulosonic-acid transferase: Prede_0190.
Step 9: KDO2-lipid IVA <=> Lauroyl-KDO2-lipid IV(A). Dodecanoyl-[acyl-carrier protein] + KDO2-lipid IVA <=> Lauroyl-KDO2-lipid IV(A) + Acyl-carrier protein (R05146, EC 2.3.1.241). Catalysed by Kdo2-lipid IVA lauroyltransferase/acyltransferase: Prede_1395.
Step 10: Lauroyl-KDO2-lipid IV(A) <=> KDO2-lipid A. Reaction R05075. No gene is listed for this step.

[Glycolysis (Embden-Meyerhof pathway), glucose => pyruvate (module M00001, partly present)]
Step 1: alpha-D-Glucose <=> alpha-D-Glucose 6-phosphate. ATP + alpha-D-Glucose <=> ADP + alpha-D-Glucose 6-phosphate (R01786, EC 2.7.1.2). Catalysed by glucokinase: Prede_1313, Prede_2046.
Step 2: alpha-D-Glucose 6-phosphate <=> D-Fructose 6-phosphate (R13199, EC 5.3.1.9). Catalysed by glucose-6-phosphate isomerase: Prede_1513.
Step 3: D-Fructose 6-phosphate <=> D-Fructose 1,6-bisphosphate. ATP + D-Fructose 6-phosphate <=> ADP + D-Fructose 1,6-bisphosphate (R00756, EC 2.7.1.11). Catalysed by 6-phosphofructokinase 1: Prede_2642.
Step 4: D-Fructose 1,6-bisphosphate <=> Glycerone phosphate + D-Glyceraldehyde 3-phosphate (R01068, EC 4.1.2.13). Catalysed by fructose-bisphosphate aldolase, class II: Prede_0276.
Step 5: Glycerone phosphate <=> D-Glyceraldehyde 3-phosphate. Reaction R01015. No gene is listed for this step.
Step 6: D-Glyceraldehyde 3-phosphate <=> 3-Phospho-D-glyceroyl phosphate. D-Glyceraldehyde 3-phosphate + Orthophosphate + NAD+ <=> 3-Phospho-D-glyceroyl phosphate + NADH + H+ (R01061, EC 1.2.1.12). Catalysed by glyceraldehyde 3-phosphate dehydrogenase (phosphorylating): Prede_2155.
Step 7: 3-Phospho-D-glyceroyl phosphate <=> 3-Phospho-D-glycerate. ATP + 3-Phospho-D-glycerate <=> ADP + 3-Phospho-D-glyceroyl phosphate (R01512, EC 2.7.2.3). Catalysed by phosphoglycerate kinase: Prede_0400.
Step 8: 3-Phospho-D-glycerate <=> 2-Phospho-D-glycerate. 2-Phospho-D-glycerate <=> 3-Phospho-D-glycerate (R01518, EC 5.4.2.11, 5.4.2.12). Catalysed by 2,3-bisphosphoglycerate-independent phosphoglycerate mutase: Prede_0083; 2,3-bisphosphoglycerate-dependent phosphoglycerate mutase: Prede_0342; 2,3-bisphosphoglycerate-independent phosphoglycerate mutase: Prede_2298.
Step 9: 2-Phospho-D-glycerate <=> Phosphoenolpyruvate. 2-Phospho-D-glycerate <=> Phosphoenolpyruvate + H2O (R00658, EC 4.2.1.11). Catalysed by enolase 1/2/3: Prede_0704.
Step 10: Phosphoenolpyruvate <=> Pyruvate. ATP + Pyruvate <=> ADP + Phosphoenolpyruvate (R00200, EC 2.7.1.40). Catalysed by pyruvate kinase: Prede_2293.

[Reductive pentose phosphate cycle (Calvin cycle) (module M00165, partly present)]
Step 1: CO2 + D-Ribulose 1,5-bisphosphate <=> 3-Phospho-D-glycerate. Reaction R00024. No gene is listed for this step.
Step 2: 3-Phospho-D-glycerate <=> 3-Phospho-D-glyceroyl phosphate. Reaction R01512 (Prede_0400), as in step 7 of module M00001.
Step 3: 3-Phospho-D-glyceroyl phosphate <=> D-Glyceraldehyde 3-phosphate. Reaction R01061 (Prede_2155), as in step 6 of module M00001.
Step 4: D-Glyceraldehyde 3-phosphate <=> Glycerone phosphate. Reaction R01015. No gene is listed for this step.
Step 5: D-Glyceraldehyde 3-phosphate + Glycerone phosphate <=> D-Fructose 1,6-bisphosphate. Reaction R01068 (Prede_0276), as in step 4 of module M00001.
Step 6: D-Fructose 1,6-bisphosphate <=> D-Fructose 6-phosphate. D-Fructose 1,6-bisphosphate + H2O <=> D-Fructose 6-phosphate + Orthophosphate (R00762, EC 3.1.3.11). Catalysed by fructose-1,6-bisphosphatase III: Prede_0600.
Step 7: D-Fructose 6-phosphate + D-Glyceraldehyde 3-phosphate <=> D-Erythrose 4-phosphate + D-Xylulose 5-phosphate (R01067, EC 2.2.1.1). Catalysed by transketolase: Prede_1738.
Step 8: D-Erythrose 4-phosphate + Glycerone phosphate <=> Sedoheptulose 1,7-bisphosphate. Sedoheptulose 1,7-bisphosphate <=> Glycerone phosphate + D-Erythrose 4-phosphate (R01829, EC 4.1.2.13). Catalysed by fructose-bisphosphate aldolase, class II: Prede_0276.
Step 9: From the product of step 7: D-Erythrose 4-phosphate + D-Fructose 6-phosphate <=> Sedoheptulose 7-phosphate + D-Glyceraldehyde 3-phosphate. Reaction R08575. No gene is listed for this step.
Step 10: From the product of step 8: Sedoheptulose 1,7-bisphosphate <=> Sedoheptulose 7-phosphate. Reaction R01845. No gene is listed for this step.
Step 11: Sedoheptulose 7-phosphate + D-Glyceraldehyde 3-phosphate <=> D-Ribose 5-phosphate + D-Xylulose 5-phosphate (R01641, EC 2.2.1.1). Catalysed by transketolase: Prede_1738.
Step 12: D-Ribose 5-phosphate <=> D-Ribulose 5-phosphate (R01056, EC 5.3.1.6). Catalysed by ribose 5-phosphate isomerase B: Prede_1739.
Step 13: From the product of step 11: D-Xylulose 5-phosphate <=> D-Ribulose 5-phosphate. D-Ribulose 5-phosphate <=> D-Xylulose 5-phosphate (R01529, EC 5.1.3.1). Catalysed by ribulose-phosphate 3-epimerase: Prede_2151.
Step 14: D-Ribulose 5-phosphate <=> D-Ribulose 1,5-bisphosphate. Reaction R01523. No gene is listed for this step.

[C5 isoprenoid biosynthesis, non-mevalonate pathway (module M00096, partly present)]
Step 1: D-Glyceraldehyde 3-phosphate + Pyruvate <=> 1-Deoxy-D-xylulose 5-phosphate. Pyruvate + D-Glyceraldehyde 3-phosphate <=> 1-Deoxy-D-xylulose 5-phosphate + CO2 (R05636, EC 2.2.1.7). Catalysed by 1-deoxy-D-xylulose-5-phosphate synthase: Prede_0743, Prede_0956.
Step 2: 1-Deoxy-D-xylulose 5-phosphate <=> 2-C-Methyl-D-erythritol 4-phosphate. 2-C-Methyl-D-erythritol 4-phosphate + NADP+ <=> 1-Deoxy-D-xylulose 5-phosphate + NADPH + H+ (R05688, EC 1.1.1.267). Catalysed by 1-deoxy-D-xylulose-5-phosphate reductoisomerase: Prede_1170.
Step 3: 2-C-Methyl-D-erythritol 4-phosphate <=> 4-(Cytidine 5'-diphospho)-2-C-methyl-D-erythritol. 2-C-Methyl-D-erythritol 4-phosphate + CTP <=> 4-(Cytidine 5'-diphospho)-2-C-methyl-D-erythritol + Diphosphate (R05633, EC 2.7.7.60). Catalysed by 2-C-methyl-D-erythritol 4-phosphate cytidylyltransferase: Prede_1135, Prede_1199.
Step 4: 4-(Cytidine 5'-diphospho)-2-C-methyl-D-erythritol <=> 2-Phospho-4-(cytidine 5'-diphospho)-2-C-methyl-D-erythritol. 4-(Cytidine 5'-diphospho)-2-C-methyl-D-erythritol + ATP <=> 2-Phospho-4-(cytidine 5'-diphospho)-2-C-methyl-D-erythritol + ADP (R05634, EC 2.7.1.148). Catalysed by 4-diphosphocytidyl-2-C-methyl-D-erythritol kinase: Prede_0779.
Step 5: 2-Phospho-4-(cytidine 5'-diphospho)-2-C-methyl-D-erythritol <=> 2-C-Methyl-D-erythritol 2,4-cyclodiphosphate. 2-Phospho-4-(cytidine 5'-diphospho)-2-C-methyl-D-erythritol <=> 2-C-Methyl-D-erythritol 2,4-cyclodiphosphate + CMP (R05637, EC 4.6.1.12). Catalysed by 2-C-methyl-D-erythritol 2,4-cyclodiphosphate synthase: Prede_1141.
Step 6: 2-C-Methyl-D-erythritol 2,4-cyclodiphosphate <=> 1-Hydroxy-2-methyl-2-butenyl 4-diphosphate. 2-C-Methyl-D-erythritol 2,4-cyclodiphosphate + 2 Reduced ferredoxin <=> 1-Hydroxy-2-methyl-2-butenyl 4-diphosphate + H2O + 2 Oxidized ferredoxin (R08689, EC 1.17.7.1). Catalysed by (E)-4-hydroxy-3-methylbut-2-enyl-diphosphate synthase: Prede_1414. Alternatively: 1-Hydroxy-2-methyl-2-butenyl 4-diphosphate + H2O + Oxidized flavodoxin <=> 2-C-Methyl-D-erythritol 2,4-cyclodiphosphate + Reduced flavodoxin (R10859, EC 1.17.7.3). Catalysed by (E)-4-hydroxy-3-methylbut-2-enyl-diphosphate synthase: Prede_1414.
Step 7: 1-Hydroxy-2-methyl-2-butenyl 4-diphosphate <=> Isopentenyl diphosphate. 1-Hydroxy-2-methyl-2-butenyl 4-diphosphate + 2 Reduced ferredoxin + 2 H+ <=> Isopentenyl diphosphate + 2 Oxidized ferredoxin + H2O (R05884, EC 1.17.7.4). Catalysed by 4-hydroxy-3-methylbut-2-en-1-yl diphosphate reductase: Prede_1540.
Step 8: Isopentenyl diphosphate <=> Dimethylallyl diphosphate. Reaction R01123. No gene is listed for this step.

[Methionine biosynthesis, aspartate => homoserine => methionine (module M00017, partly present)]
Step 1: L-Aspartate <=> 4-Phospho-L-aspartate. Reaction R00480 (Prede_0596, Prede_2299), as in step 1 of module M00526.
Step 2: 4-Phospho-L-aspartate <=> L-Aspartate 4-semialdehyde. Reaction R02291 (Prede_1060), as in step 2 of module M00526.
Step 3: L-Aspartate 4-semialdehyde <=> L-Homoserine. L-Homoserine + NAD+ <=> L-Aspartate 4-semialdehyde + NADH + H+ (R01773, EC 1.1.1.3). Catalysed by bifunctional aspartokinase / homoserine dehydrogenase 1: Prede_2299. Alternatively: L-Homoserine + NADP+ <=> L-Aspartate 4-semialdehyde + NADPH + H+ (R01775, EC 1.1.1.3). Catalysed by bifunctional aspartokinase / homoserine dehydrogenase 1: Prede_2299.
Step 4: L-Homoserine <=> O-Succinyl-L-homoserine. Succinyl-CoA + L-Homoserine <=> CoA + O-Succinyl-L-homoserine (R01777, EC 2.3.1.46). Catalysed by homoserine O-succinyltransferase/O-acetyltransferase: Prede_2089.
Step 5: O-Succinyl-L-homoserine <=> L-Cystathionine. Reaction R03260. No gene is listed for this step.
Step 6: From the product of step 3: L-Homoserine <=> O-Phospho-L-homoserine. Reaction R01771. No gene is listed for this step.
Step 7: O-Phospho-L-homoserine <=> L-Cystathionine. Reaction R13363. No gene is listed for this step.
Step 8: L-Cystathionine <=> L-Homocysteine. L-Cystathionine + H2O <=> L-Homocysteine + Ammonia + Pyruvate (R01286, EC 4.4.1.13). Catalysed by cysteine-S-conjugate beta-lyase: Prede_0191, Prede_1613.
Step 9: L-Homocysteine <=> L-Methionine. 5-Methyltetrahydrofolate + L-Homocysteine <=> Tetrahydrofolate + L-Methionine (R00946, EC 2.1.1.13). Catalysed by 5-methyltetrahydrofolate--homocysteine methyltransferase: Prede_0762.

[Pimeloyl-ACP biosynthesis, BioC-BioH pathway, malonyl-ACP => pimeloyl-ACP (module M00572, partly present)]
Step 1: Malonyl-[acyl-carrier protein] <=> Malonyl-[acp] methyl ester. Reaction R09543. No gene is listed for this step.
Step 2: Malonyl-[acp] methyl ester <=> 3-Ketoglutaryl-[acp] methyl ester. Malonyl-[acp] methyl ester + Malonyl-[acyl-carrier protein] <=> 3-Ketoglutaryl-[acp] methyl ester + CO2 + Acyl-carrier protein (R10115, EC 2.3.1.179). Catalysed by 3-oxoacyl-[acyl-carrier-protein] synthase II: Prede_1405.
Step 3: 3-Ketoglutaryl-[acp] methyl ester <=> 3-Hydroxyglutaryl-[acp] methyl ester. 3-Ketoglutaryl-[acp] methyl ester + NADPH + H+ <=> 3-Hydroxyglutaryl-[acp] methyl ester + NADP+ (R10116, EC 1.1.1.100). Catalysed by 3-oxoacyl-[acyl-carrier protein] reductase: Prede_2095.
Step 4: 3-Hydroxyglutaryl-[acp] methyl ester <=> Enoylglutaryl-[acp] methyl ester. Reaction R10117. No gene is listed for this step.
Step 5: Enoylglutaryl-[acp] methyl ester <=> Glutaryl-[acp] methyl ester. Enoylglutaryl-[acp] methyl ester + NADPH + H+ <=> Glutaryl-[acp] methyl ester + NADP+ (R10118, EC 1.3.1.10). Catalysed by enoyl-[acyl-carrier protein] reductase I: Prede_1165.
Step 6: Glutaryl-[acp] methyl ester <=> 3-Ketopimeloyl-[acp] methyl ester. Glutaryl-[acp] methyl ester + Malonyl-[acyl-carrier protein] <=> 3-Ketopimeloyl-[acp] methyl ester + CO2 + Acyl-carrier protein (R10119, EC 2.3.1.179). Catalysed by 3-oxoacyl-[acyl-carrier-protein] synthase II: Prede_1405.
Step 7: 3-Ketopimeloyl-[acp] methyl ester <=> 3-Hydroxypimeloyl-[acp] methyl ester. 3-Ketopimeloyl-[acp] methyl ester + NADPH + H+ <=> 3-Hydroxypimeloyl-[acp] methyl ester + NADP+ (R10120, EC 1.1.1.100). Catalysed by 3-oxoacyl-[acyl-carrier protein] reductase: Prede_2095.
